Pathway: Aminobenzoate degradation - Pectobacterium carotovorum subsp. carotovorum PC1
KEGG pathway pct00627
Organism: Pectobacterium carotovorum subsp. carotovorum PC1 (Prokaryotes > Bacteria > Enterobacteria > Pectobacterium)
Derived from the reference map by orthology, which does not show that the pathway is active here.
Class: Metabolism > Xenobiotics biodegradation and metabolism

Reactions
Benzoyl phosphate => Benzoate. Benzoyl phosphate + H2O <=> Benzoate + Orthophosphate (R01421, EC 3.6.1.7). Catalysed by acylphosphatase: PC1_2539.
Parathion => Paraoxon. Parathion + [Reduced NADPH---hemoprotein reductase] + Oxygen <=> Paraoxon + [Oxidized NADPH---hemoprotein reductase] + Sulfur + H2O (R05259, EC 1.14.14.1). Catalysed by cytochrome P450 / NADPH-cytochrome P450 reductase: PC1_0268.
Phenol => 4-Hydroxybenzoate. 4-Hydroxybenzoate <=> Phenol + CO2 (R01238, EC 4.1.1.61). Catalysed by flavin prenyltransferase: PC1_2792.
3-Hydroxy-5-oxohexanoate => 3-Hydroxy-5-oxohexanoyl-CoA. 3-Hydroxy-5-oxohexanoate + Acetyl-CoA <=> 3-Hydroxy-5-oxohexanoyl-CoA + Acetate (R07832, EC 2.8.3.8). Catalysed by acetate CoA/acetoacetate CoA-transferase alpha subunit: PC1_1162; acetate CoA/acetoacetate CoA-transferase beta subunit: PC1_1161.
